EMBL GEMs Blochmannia endosymbiont of Polyrhachis Hedomyrma turneri 675: Nitrogen metabolism
Organism: Blochmannia endosymbiont of Polyrhachis Hedomyrma turneri 675
3 reactions.
The model file names no subsystems; reactions are grouped by the subsystem or pathway that their identifiers have in BiGG, VMH, KEGG or MetaCyc, so a group may be only a fragment of its pathway.

reaction | equation | compartment | EC | gene rule | PMID
4-(2-Aminoethyl)-1,2-benzenediol:oxygen oxidoreductase(deaminating)(flavin-containing) | Dopamine + H2O + O2 -> 3,4-Dihydroxyphenylacetaldehyde + Hydrogen peroxide + Ammonium | periplasm | 1.4.99.4 | - | -
Nitrite Reductase (Menaquinole-8, periplasm) | 3 Menaquinol 8 [cytosol] + 2 H+ [periplasm] + Nitrite [periplasm] -> 3 Menaquinone 8 [cytosol] + 2 H2O [periplasm] + Ammonium [periplasm] | several | - | - | -
Tyramine:oxygen oxidoreductase(deaminating)(flavin-containing) (periplasm) | H2O + O2 + Tyramine -> 4-Hydroxyphenylacetaldehyde + Hydrogen peroxide + Ammonium | periplasm | 1.4.99.4 | - | -